modelSCE_PH20 (edkerk/pcSecYeastSpecies): Reactions with no subsystem (part 1 of 132)
Organism: Saccharomyces cerevisiae S288C
21264 reactions and 874 genes.

reaction | equation | compartment | EC | gene rule | PMID
r_0019: 2-dehydropantoate 2-reductase | H+ + NADPH + 2-dehydropantoate -> NADP(+) + (R)-pantoate | cytoplasm | - | PAN5 | -
r_0843: pantothenate synthase | (R)-pantoate + ATP + beta-alanine -> H+ + AMP + diphosphate + (R)-pantothenate | cytoplasm | - | PAN6 | -
r_0842: pantothenate kinase | ATP + (R)-pantothenate -> H+ + ADP + (R)-4'-phosphopantothenic acid | cytoplasm | - | CAB1 | -
r_0905: phosphopantothenate-cysteine ligase | CTP + L-cysteine + (R)-4'-phosphopantothenic acid -> H+ + CMP + diphosphate + N-[(R)-4-phosphonopantothenoyl]-L-cysteine | cytoplasm | - | CAB2 | -
r_0906_1: phosphopantothenoylcysteine decarboxylase | H+ + N-[(R)-4-phosphonopantothenoyl]-L-cysteine -> CO2 + pantetheine 4'-phosphate | cytoplasm | - | CAB3 and SIS2 and VHS3 | -
r_0841: pantetheine-phosphate adenylyltransferase | H+ + ATP + pantetheine 4'-phosphate -> diphosphate + 3'-dephospho-CoA | cytoplasm | - | CAB4 | -
r_1736: dephospho-CoA kinase | ATP + 3'-dephospho-CoA -> H+ + CoA + ADP | cytoplasm | - | - | -
r_0906_2: phosphopantothenoylcysteine decarboxylase | H+ + N-[(R)-4-phosphonopantothenoyl]-L-cysteine -> CO2 + pantetheine 4'-phosphate | cytoplasm | - | CAB3 and SIS2 | -
r_0906_3: phosphopantothenoylcysteine decarboxylase | H+ + N-[(R)-4-phosphonopantothenoyl]-L-cysteine -> CO2 + pantetheine 4'-phosphate | cytoplasm | - | CAB3 and VHS3 | -
r_0906_4: phosphopantothenoylcysteine decarboxylase | H+ + N-[(R)-4-phosphonopantothenoyl]-L-cysteine -> CO2 + pantetheine 4'-phosphate | cytoplasm | - | CAB3 | -
r_0173: aldehyde dehydrogenase (acetaldehyde, NADP) | H2O + NADP(+) + acetaldehyde -> 2 H+ + NADPH + acetate | cytoplasm | - | ALD6 | -
r_0112_1: acetyl-CoA synthetase | CoA + ATP + acetate -> acetyl-CoA + AMP + diphosphate | cytoplasm | - | ACS1 | -
r_0024_1: 2-isopropylmalate synthase | H2O + 3-methyl-2-oxobutanoate + acetyl-CoA -> H+ + 2-isopropylmalate + CoA | cytoplasm | - | LEU4 | -
r_0023_rvs: 2-isopropylmalate hydratase | 2-isopropylmalate -> H2O + 2-isopropylmaleic acid | cytoplasm | - | LEU1 | -
r_0023_fwd: 2-isopropylmalate hydratase | H2O + 2-isopropylmaleic acid -> 2-isopropylmalate | cytoplasm | - | LEU1 | -
r_0060_rvs: 3-isopropylmalate dehydratase | H2O + 2-isopropylmaleic acid -> (2R,3S)-3-isopropylmalate | cytoplasm | - | LEU1 | -
r_0059: 3-isopropylmalate 3-methyltransferase | (2R,3S)-3-isopropylmalate + S-adenosyl-L-methionine -> 3-hydroxy-2-isopropyl-4-methoxy-4-oxobutanoate + S-adenosyl-L-homocysteine | cytoplasm | - | TMT1 | -
r_0144: adenosylhomocysteinase | H2O + S-adenosyl-L-homocysteine -> L-homocysteine + adenosine | cytoplasm | - | SAH1 | -
r_0140: adenosine deaminase | H+ + H2O + adenosine -> ammonium + inosine | cytoplasm | - | AAH1 | -
r_0951_fwd: inosine phosphorylase | phosphate + inosine -> hypoxanthine + alpha-D-ribose 1-phosphate(2-) | cytoplasm | - | PNP1 | -
r_0907_1_fwd: phosphopentomutase | alpha-D-ribose 1-phosphate(2-) -> ribose-5-phosphate | cytoplasm | - | PGM1 | -
r_0907_1_rvs: phosphopentomutase | ribose-5-phosphate -> alpha-D-ribose 1-phosphate(2-) | cytoplasm | - | PGM1 | -
r_0907_2_fwd: phosphopentomutase | alpha-D-ribose 1-phosphate(2-) -> ribose-5-phosphate | cytoplasm | - | PGM2 | -
r_0907_2_rvs: phosphopentomutase | ribose-5-phosphate -> alpha-D-ribose 1-phosphate(2-) | cytoplasm | - | PGM2 | -
r_0907_3_fwd: phosphopentomutase | alpha-D-ribose 1-phosphate(2-) -> ribose-5-phosphate | cytoplasm | - | PRM15 | -
r_0907_3_rvs: phosphopentomutase | ribose-5-phosphate -> alpha-D-ribose 1-phosphate(2-) | cytoplasm | - | PRM15 | -
r_0949_rvs: guanosine phosphorylase | guanine + alpha-D-ribose 1-phosphate(2-) -> phosphate + guanosine | cytoplasm | - | PNP1 | -
r_0949_fwd: guanosine phosphorylase | phosphate + guanosine -> guanine + alpha-D-ribose 1-phosphate(2-) | cytoplasm | - | PNP1 | -
r_0951_rvs: inosine phosphorylase | hypoxanthine + alpha-D-ribose 1-phosphate(2-) -> phosphate + inosine | cytoplasm | - | PNP1 | -
r_1850: insosine kinase | ATP + inosine -> H+ + IMP + ADP | cytoplasm | - | - | -
r_0077: 5'-nucleotidase (IMP) | H2O + IMP -> phosphate + inosine | cytoplasm | - | ISN1 | -
r_0153: adenylosuccinate synthase | IMP + GTP + L-aspartate -> 2 H+ + phosphate + adenylo-succinate + GDP | cytoplasm | - | ADE12 | -
r_0152_fwd: adenylosuccinate lyase | adenylo-succinate -> AMP + fumarate | cytoplasm | - | ADE13 | -
r_0152_rvs: adenylosuccinate lyase | AMP + fumarate -> adenylo-succinate | cytoplasm | - | ADE13 | -
r_0207_rvs: argininosuccinate lyase | fumarate + L-arginine -> (N(omega)-L-arginino)succinic acid | cytoplasm | - | ARG4 | -
r_0207_fwd: argininosuccinate lyase | (N(omega)-L-arginino)succinic acid -> fumarate + L-arginine | cytoplasm | - | ARG4 | -
r_0452_fwd: fumarase, cytoplasmic | H2O + fumarate -> (S)-malate | cytoplasm | - | FUM1 | -
r_0452_rvs: fumarase, cytoplasmic | (S)-malate -> H2O + fumarate | cytoplasm | - | FUM1 | -
r_0453: dihydoorotic acid dehydrogenase | fumarate + (S)-dihydroorotate -> orotate + succinate | cytoplasm | - | URA1 | -
r_0820_1_rvs: orotate phosphoribosyltransferase | PRPP + orotate -> diphosphate + orotidine 5'-(dihydrogen phosphate) | cytoplasm | - | URA5 | -
r_0820_1_fwd: orotate phosphoribosyltransferase | diphosphate + orotidine 5'-(dihydrogen phosphate) -> PRPP + orotate | cytoplasm | - | URA5 | -
r_0820_2_rvs: orotate phosphoribosyltransferase | PRPP + orotate -> diphosphate + orotidine 5'-(dihydrogen phosphate) | cytoplasm | - | URA10 | -
r_0820_2_fwd: orotate phosphoribosyltransferase | diphosphate + orotidine 5'-(dihydrogen phosphate) -> PRPP + orotate | cytoplasm | - | URA10 | -
r_0139_1: adenine phosphoribosyltransferase | adenine + PRPP -> AMP + diphosphate | cytoplasm | - | APT2 | -
r_0139_2: adenine phosphoribosyltransferase | adenine + PRPP -> AMP + diphosphate | cytoplasm | - | APT1 | -
r_0202: anthranilate phosphoribosyltransferase | PRPP + anthranilate -> diphosphate + N-(5-phospho-beta-D-ribosyl)anthranilate | cytoplasm | - | TRP4 | -
r_0913: phosphoribosylanthranilate isomerase | N-(5-phospho-beta-D-ribosyl)anthranilate -> 1-(2-carboxyphenylamino)-1-deoxy-D-ribulose 5-phosphate | cytoplasm | - | TRP1 | -
r_0566: indole-3-glycerol-phosphate synthase | H+ + 1-(2-carboxyphenylamino)-1-deoxy-D-ribulose 5-phosphate -> H2O + CO2 + 1-C-(indol-3-yl)glycerol 3-phosphate | cytoplasm | - | TRP3 | -
r_1055: tryptophan synthase (indoleglycerol phosphate) | L-serine + 1-C-(indol-3-yl)glycerol 3-phosphate -> H2O + glyceraldehyde 3-phosphate + L-tryptophan | cytoplasm | - | TRP5 | -
r_0450_rvs: fructose-bisphosphate aldolase | dihydroxyacetone phosphate + glyceraldehyde 3-phosphate -> D-fructose 1,6-bisphosphate | cytoplasm | - | FBA1 | -
r_0449: fructose-bisphosphatase | H2O + D-fructose 1,6-bisphosphate -> phosphate + D-fructose 6-phosphate | cytoplasm | - | FBP1 | -
r_0090_1: 6-phosphofructo-2-kinase | ATP + D-fructose 6-phosphate -> H+ + ADP + beta-D-fructose 2,6-bisphosphate | cytoplasm | - | PFK26 | -
r_0448_1: fructose-2,6-bisphosphate 2-phosphatase | H2O + beta-D-fructose 2,6-bisphosphate -> phosphate + D-fructose 6-phosphate | cytoplasm | - | YLR345W | -
r_0090_2: 6-phosphofructo-2-kinase | ATP + D-fructose 6-phosphate -> H+ + ADP + beta-D-fructose 2,6-bisphosphate | cytoplasm | - | PFK27 | -
r_0448_2: fructose-2,6-bisphosphate 2-phosphatase | H2O + beta-D-fructose 2,6-bisphosphate -> phosphate + D-fructose 6-phosphate | cytoplasm | - | FBP26 | -
r_0467_rvs: glucose-6-phosphate isomerase | D-fructose 6-phosphate -> D-glucose 6-phosphate | cytoplasm | - | PGI1 | -
r_0195_1: alpha,alpha-trehalose-phosphate synthase (UDP-forming) | UDP-D-glucose + D-glucose 6-phosphate -> H+ + UDP + alpha,alpha-trehalose 6-phosphate | cytoplasm | - | TPS1 and TPS2 and TSL1 | -
r_1051_1: trehalose-phosphatase | H2O + alpha,alpha-trehalose 6-phosphate -> phosphate + trehalose | cytoplasm | - | TPS1 and TPS2 and TSL1 | -
r_0194: alpha,alpha-trehalase | H2O + trehalose -> 2 D-glucose | cytoplasm | - | NTH1 | -
r_0534_1: hexokinase (D-glucose:ATP) | ATP + D-glucose -> H+ + ADP + D-glucose 6-phosphate | cytoplasm | - | NGK1 | -
r_0195_2: alpha,alpha-trehalose-phosphate synthase (UDP-forming) | UDP-D-glucose + D-glucose 6-phosphate -> H+ + UDP + alpha,alpha-trehalose 6-phosphate | cytoplasm | - | TPS1 and TPS2 and TPS3 | -
r_1051_2: trehalose-phosphatase | H2O + alpha,alpha-trehalose 6-phosphate -> phosphate + trehalose | cytoplasm | - | TPS1 and TPS2 and TPS3 | -
r_0466: glucose 6-phosphate dehydrogenase | NADP(+) + D-glucose 6-phosphate -> H+ + NADPH + 6-O-phosphono-D-glucono-1,5-lactone | cytoplasm | - | ZWF1 | -
r_0091_1: 6-phosphogluconolactonase | H2O + 6-O-phosphono-D-glucono-1,5-lactone -> H+ + 6-phospho-D-gluconate | cytoplasm | - | SOL4 | -
r_0889_1: phosphogluconate dehydrogenase | NADP(+) + 6-phospho-D-gluconate -> NADPH + CO2 + D-ribulose 5-phosphate | cytoplasm | - | GND2 | -
r_0038: 3,4-dihydroxy-2-butanone-4-phosphate synthase | D-ribulose 5-phosphate -> H+ + formate + 2-hydroxy-3-oxobutyl phosphate | cytoplasm | - | RIB3 | -
r_0967: riboflavin synthase | 2-hydroxy-3-oxobutyl phosphate + 5-amino-6-(D-ribitylamino)uracil -> 2 H2O + phosphate + 6,7-dimethyl-8-(1-D-ribityl)lumazine | cytoplasm | - | RIB4 | -
r_0968: riboflavin synthase | 2 6,7-dimethyl-8-(1-D-ribityl)lumazine -> riboflavin + 5-amino-6-(D-ribitylamino)uracil | cytoplasm | - | RIB5 | -
r_0965: riboflavin kinase | ATP + riboflavin -> H+ + ADP + FMN | cytoplasm | - | FMN1 | -
r_0440: FMN adenylyltransferase | H+ + ATP + FMN -> diphosphate + FAD | cytoplasm | - | FAD1 | -
r_0441: FMN reductase | H+ + NADH + FMN -> NAD + FMNH2 | cytoplasm | - | LOT6 | -
r_1000_fwd: fumarate reductase (FMN) | fumarate + FMNH2 -> FMN + succinate | cytoplasm | - | FRD1 | -
r_0442: FMN reductase | H+ + NADPH + FMN -> NADP(+) + FMNH2 | cytoplasm | - | LOT6 | -
r_4273_fwd: ethylnitronate:oxygen 2-oxidoreductase (nitrite-forming) | oxygen + FMNH2 + Ethylnitronate -> 2 H+ + H2O + acetaldehyde + FMN + Nitrite | cytoplasm | - | YJR149W | -
r_0095_1: acetaldehyde condensation | 2 acetaldehyde -> (R)-acetoin | cytoplasm | - | PDC6 | -
r_0003_rvs: (R,R)-butanediol dehydrogenase | (R)-acetoin + H+ + NADH -> (R,R)-2,3-butanediol + NAD | cytoplasm | - | BDH1 | -
r_0003_fwd: (R,R)-butanediol dehydrogenase | (R,R)-2,3-butanediol + NAD -> (R)-acetoin + H+ + NADH | cytoplasm | - | BDH1 | -
r_4153_fwd: (R)-Acetoin:NAD+ oxidoreductase | (R)-acetoin + NAD -> H+ + NADH + diacetyl | cytoplasm | - | BDH2 | -
r_4153_rvs: (R)-Acetoin:NAD+ oxidoreductase | H+ + NADH + diacetyl -> (R)-acetoin + NAD | cytoplasm | - | BDH2 | -
r_0095_2: acetaldehyde condensation | 2 acetaldehyde -> (R)-acetoin | cytoplasm | - | PDC1 | -
r_0095_3: acetaldehyde condensation | 2 acetaldehyde -> (R)-acetoin | cytoplasm | - | PDC5 | -
r_0960_1: pyruvate decarboxylase (acetoin-forming) | pyruvate + H+ + acetaldehyde -> (R)-acetoin + CO2 | cytoplasm | - | PDC6 | -
r_0960_2: pyruvate decarboxylase (acetoin-forming) | pyruvate + H+ + acetaldehyde -> (R)-acetoin + CO2 | cytoplasm | - | PDC1 | -
r_0960_3: pyruvate decarboxylase (acetoin-forming) | pyruvate + H+ + acetaldehyde -> (R)-acetoin + CO2 | cytoplasm | - | PDC5 | -
r_2115_1: alcohol dehydrogenase, (acetaldehyde to ethanol) | H+ + NADH + acetaldehyde -> NAD + ethanol | cytoplasm | - | ADH5 | -
r_0159_1: alcohol acetyltransferase (ethanol) | acetyl-CoA + ethanol -> CoA + ethyl acetate | cytoplasm | - | ATF2 | -
r_0369: ethyl acetate-hydrolyzing esterase | H2O + ethyl acetate -> H+ + acetate + ethanol | cytoplasm | - | IAH1 | -
r_0112_2: acetyl-CoA synthetase | CoA + ATP + acetate -> acetyl-CoA + AMP + diphosphate | cytoplasm | - | ACS2 | -
r_0024_2: 2-isopropylmalate synthase | H2O + 3-methyl-2-oxobutanoate + acetyl-CoA -> H+ + 2-isopropylmalate + CoA | cytoplasm | - | LEU9 | -
r_0103_fwd: acetyl-CoA C-acetyltransferase | 2 acetyl-CoA -> CoA + acetoacetyl-CoA | cytoplasm | - | ERG10 | -
r_0103_rvs: acetyl-CoA C-acetyltransferase | CoA + acetoacetyl-CoA -> 2 acetyl-CoA | cytoplasm | - | ERG10 | -
r_0109: acetyl-CoA carboxylase, reaction | acetyl-CoA + ATP + bicarbonate -> H+ + phosphate + ADP + malonyl-CoA | cytoplasm | - | BPL1 and ACC1 | -
r_2140: fatty-acyl-CoA synthase (n-C16:0CoA) | 21 H+ + 14 NADPH + acetyl-CoA + 7 malonyl-CoA -> 7 H2O + 14 NADP(+) + 7 CoA + 7 CO2 + palmitoyl-CoA | cytoplasm | - | FAS1 and FAS2 | -
r_0177: aldehyde dehydrogenase (indole-3-acetaldehyde, NADP) | H2O + NADP(+) + indol-3-ylacetaldehyde -> 2 H+ + NADPH + indole-3-acetate | cytoplasm | - | ALD6 | -
r_4228_rvs: Indole-3-acetamide amidohydrolase | ammonium + indole-3-acetate -> H2O + (Indol-3-yl)acetamide | cytoplasm | - | AMD2 | -
r_4228_fwd: Indole-3-acetamide amidohydrolase | H2O + (Indol-3-yl)acetamide -> ammonium + indole-3-acetate | cytoplasm | - | AMD2 | -
r_0234: C-3 sterol dehydrogenase | NADP(+) + zymosterol intermediate 1c -> H+ + NADPH + CO2 + zymosterol intermediate 2 | cytoplasm | - | ERG26 | -
r_0237: C-3 sterol keto reductase (zymosterol) | H+ + NADPH + zymosterol intermediate 2 -> NADP(+) + zymosterol | cytoplasm | - | ERG27 | -
r_0321: D-arabinose 1-dehydrogenase (NADP) | NADP(+) + D-arabinose -> H+ + NADPH + D-arabinono-1,4-lactone | cytoplasm | - | ARA1 | -
r_0319_fwd: D-arabinono-1,4-lactone oxidase | oxygen + D-arabinono-1,4-lactone -> hydrogen peroxide + dehydro-D-arabinono-1,4-lactone | cytoplasm | - | ALO1 | -
r_0319_rvs: D-arabinono-1,4-lactone oxidase | hydrogen peroxide + dehydro-D-arabinono-1,4-lactone -> oxygen + D-arabinono-1,4-lactone | cytoplasm | - | ALO1 | -
r_0487: glycerol dehydrogenase (NADP-dependent) | NADP(+) + glycerol -> H+ + NADPH + glycerone | cytoplasm | - | GCY1 | - Closed in the default model.
r_0354_1: dihydroxyacetone kinase | ATP + glycerone -> H+ + ADP + dihydroxyacetone phosphate | cytoplasm | - | DAK2 | -
r_0322_rvs: D-fructose 1-phosphate D-glyceraldehyde-3-phosphate-lyase | D-glyceraldehyde + dihydroxyacetone phosphate -> D-fructose 1-phosphate | cytoplasm | - | FBA1 | -
r_0322_fwd: D-fructose 1-phosphate D-glyceraldehyde-3-phosphate-lyase | D-fructose 1-phosphate -> D-glyceraldehyde + dihydroxyacetone phosphate | cytoplasm | - | FBA1 | -
r_0164_1: alcohol dehydrogenase (glycerol, NADP) | H+ + NADPH + D-glyceraldehyde -> NADP(+) + glycerol | cytoplasm | - | YPR1 | -
r_0488: glycerol kinase | ATP + glycerol -> H+ + ADP + glycerol 3-phosphate | cytoplasm | - | GUT1 | -
r_0489_1: glycerol-3-phosphatase | H2O + glycerol 3-phosphate -> phosphate + glycerol | cytoplasm | - | GPP2 | -
r_0489_2: glycerol-3-phosphatase | H2O + glycerol 3-phosphate -> phosphate + glycerol | cytoplasm | - | GPP1 | -
r_0659_fwd: isocitrate dehydrogenase (NADP) | NADP(+) + isocitrate -> NADPH + 2-oxoglutarate + CO2 | cytoplasm | - | IDP2 | - Closed in the default model.
r_0018_1_rvs: 2-aminoadipate transaminase | 2-oxoglutarate + L-2-aminoadipate -> 2-oxoadipic acid + L-glutamate | cytoplasm | - | YER152C | -
r_0018_1_fwd: 2-aminoadipate transaminase | 2-oxoadipic acid + L-glutamate -> 2-oxoglutarate + L-2-aminoadipate | cytoplasm | - | YER152C | -
r_0018_2_rvs: 2-aminoadipate transaminase | 2-oxoglutarate + L-2-aminoadipate -> 2-oxoadipic acid + L-glutamate | cytoplasm | - | ARO8 | -
r_0018_2_fwd: 2-aminoadipate transaminase | 2-oxoadipic acid + L-glutamate -> 2-oxoglutarate + L-2-aminoadipate | cytoplasm | - | ARO8 | -
r_0018_3_rvs: 2-aminoadipate transaminase | 2-oxoglutarate + L-2-aminoadipate -> 2-oxoadipic acid + L-glutamate | cytoplasm | - | BNA3 | -
r_0018_3_fwd: 2-aminoadipate transaminase | 2-oxoadipic acid + L-glutamate -> 2-oxoglutarate + L-2-aminoadipate | cytoplasm | - | BNA3 | -
r_0068: 4-aminobutyrate transaminase | 2-oxoglutarate + gamma-aminobutyrate -> L-glutamate + succinic semialdehyde | cytoplasm | - | UGA1 | -
r_0026_1: 2-keto-4-methylthiobutyrate transamination | 4-methylthio-2-oxobutanoate + L-glutamate -> 2-oxoglutarate + L-methionine | cytoplasm | - | BAT1 | -
r_0216_fwd: aspartate transaminase | 2-oxoglutarate + L-aspartate -> L-glutamate + oxaloacetate | cytoplasm | - | AAT2 | -
r_0026_2: 2-keto-4-methylthiobutyrate transamination | 4-methylthio-2-oxobutanoate + L-glutamate -> 2-oxoglutarate + L-methionine | cytoplasm | - | BAT2 | -
r_0471_1: glutamate dehydrogenase (NADP) | H+ + ammonium + NADPH + 2-oxoglutarate -> H2O + NADP(+) + L-glutamate | cytoplasm | - | GDH3 | -
r_0026_3: 2-keto-4-methylthiobutyrate transamination | 4-methylthio-2-oxobutanoate + L-glutamate -> 2-oxoglutarate + L-methionine | cytoplasm | - | ARO8 | -
r_0471_2: glutamate dehydrogenase (NADP) | H+ + ammonium + NADPH + 2-oxoglutarate -> H2O + NADP(+) + L-glutamate | cytoplasm | - | GDH1 | -
r_0026_4: 2-keto-4-methylthiobutyrate transamination | 4-methylthio-2-oxobutanoate + L-glutamate -> 2-oxoglutarate + L-methionine | cytoplasm | - | ARO9 | -
r_0472: glutamate synthase (NADH2) | H+ + NADH + 2-oxoglutarate + L-glutamine -> NAD + 2 L-glutamate | cytoplasm | - | GLT1 | -
r_0216_rvs: aspartate transaminase | L-glutamate + oxaloacetate -> 2-oxoglutarate + L-aspartate | cytoplasm | - | AAT2 | -
r_0659_rvs: isocitrate dehydrogenase (NADP) | NADPH + 2-oxoglutarate + CO2 -> NADP(+) + isocitrate | cytoplasm | - | IDP2 | - Closed in the default model.
r_0662: isocitrate lyase | isocitrate -> glyoxylate + succinate | cytoplasm | - | ICL1 | -
r_0156: alanine glyoxylate aminotransferase | L-alanine + glyoxylate -> pyruvate + L-glycine | cytoplasm | - | AGX1 | -
r_0485: glutathione synthetase | ATP + L-glycine + L-gamma-glutamyl-L-cysteine -> H+ + phosphate + ADP + glutathione | cytoplasm | - | GSH2 | -
r_0443: formaldehyde dehydrogenase | NAD + formaldehyde + glutathione -> H+ + NADH + S-formylglutathione | cytoplasm | - | SFA1 | -
r_0987_fwd: S-formylglutathione hydralase | H2O + S-formylglutathione -> H+ + formate + glutathione | cytoplasm | - | YJL068C | -
r_0445: formate dehydrogenase | NAD + formate -> NADH + CO2 | cytoplasm | - | FDH1 | -
r_0446_fwd: formate-tetrahydrofolate ligase | formate + ATP + THF -> phosphate + ADP + 10-formyl-THF | cytoplasm | - | ADE3 | -
r_0446_rvs: formate-tetrahydrofolate ligase | phosphate + ADP + 10-formyl-THF -> formate + ATP + THF | cytoplasm | - | ADE3 | - Closed in the default model.
r_0987_rvs: S-formylglutathione hydralase | H+ + formate + glutathione -> H2O + S-formylglutathione | cytoplasm | - | YJL068C | -
r_0502_fwd: glycine hydroxymethyltransferase | L-serine + THF -> H2O + 5,10-methylenetetrahydrofolate + L-glycine | cytoplasm | - | SHM2 | -
r_0080_1: 5,10-methylenetetrahydrofolate reductase (NADPH) | 2 H+ + NADPH + 5,10-methylenetetrahydrofolate -> NADP(+) + 5-methyltetrahydrofolate | cytoplasm | - | MET13 | -
r_0727: methionine synthase | 5-methyltetrahydrofolate + L-homocysteine -> H+ + L-methionine + THF | cytoplasm | - | MET6 | -
r_0726_1: methionine adenosyltransferase | H2O + L-methionine + ATP -> phosphate + S-adenosyl-L-methionine + diphosphate | cytoplasm | - | SAM2 | -
r_0145: adenosylmethionine decarboxylase | H+ + S-adenosyl-L-methionine -> CO2 + S-adenosylmethioninamine | cytoplasm | - | SPE2 | -
r_1001: spermidine synthase | S-adenosylmethioninamine + putrescine -> H+ + 5'-S-methyl-5'-thioadenosine + spermidine | cytoplasm | - | SPE3 | -
r_0075: 5'-methylthioadenosine phosphorylase | phosphate + 5'-S-methyl-5'-thioadenosine -> adenine + S-methyl-5-thio-alpha-D-ribose 1-phosphate | cytoplasm | - | MEU1 | -
r_0138: adenine deaminase | H+ + H2O + adenine -> ammonium + hypoxanthine | cytoplasm | - | AAH1 | -
r_0562: hypoxanthine phosphoribosyltransferase (Hypoxanthine) | hypoxanthine + PRPP -> IMP + diphosphate | cytoplasm | - | HPT1 | -
r_0565_1: IMP dehydrogenase | NAD + H2O + IMP -> H+ + NADH + xanthosine-5-phosphate | cytoplasm | - | IMD2 | -
r_0514: GMP synthase | H2O + L-glutamine + ATP + xanthosine-5-phosphate -> 2 H+ + L-glutamate + AMP + GMP + diphosphate | cytoplasm | - | GUA1 | -
r_0528: guanylate kinase | GMP + ATP -> ADP + GDP | cytoplasm | - | GUK1 | -
r_0529_fwd: guanylate kinase (GMP:dATP) | GMP + dATP -> GDP + dADP | cytoplasm | - | GUK1 | -
r_0529_rvs: guanylate kinase (GMP:dATP) | GDP + dADP -> GMP + dATP | cytoplasm | - | GUK1 | -
r_1723: dATP deamination | H+ + H2O + dATP -> ammonium + dITP | cytoplasm | - | - | -
r_0802_rvs: nucleoside diphosphate kinase | ADP + dITP -> ATP + dIDP | cytoplasm | - | YNK1 | -
r_0802_fwd: nucleoside diphosphate kinase | ATP + dIDP -> ADP + dITP | cytoplasm | - | YNK1 | -
r_4266: Inosine triphosphate pyrophosphatase (ITPase) (Inosine triphosphatase) (EC 3.6.1.9) (Hydroxylaminopurine sensitivity protein 1) (Non-canonical purine NTP pyrophosphatase) (Non-standard purine NTP pyrophosphatase) (Nucleoside-triphosphate diphosphatase) (Nucleoside-triphosphate pyrophosphatase) (NTPase) | H2O + dATP -> H+ + dAMP + diphosphate | cytoplasm | - | HAM1 | -
r_1614: 5'-nucleotidase (dAMP) | H2O + dAMP -> phosphate + 2'-deoxyadenosine | cytoplasm | - | - | -
r_0328: deoxyadenosine deaminase | H+ + H2O + 2'-deoxyadenosine -> ammonium + 2'-deoxyinosine | cytoplasm | - | AAH1 | -
r_1729_fwd: deoxyadenylate kinase | dAMP + ATP -> ADP + dADP | cytoplasm | - | FAP7 | -
r_0796: nucleoside diphosphate kinase | ATP + dADP -> ADP + dATP | cytoplasm | - | YNK1 | -
r_4335: Endopolyphosphatase (EC 3.6.1.10) (Deoxyadenosine triphosphate phosphohydrolase) (dATP phosphohydrolase) (EC 3.6.1.-) (Exopolyphosphatase) (EC 3.6.1.11) (Phosphate metabolism protein 5) | H2O + dATP -> H+ + phosphate + dADP | cytoplasm | - | PPN1 | -
r_1725: dADP deamination | H+ + H2O + dADP -> ammonium + dIDP | cytoplasm | - | - | -
r_1729_rvs: deoxyadenylate kinase | ADP + dADP -> dAMP + ATP | cytoplasm | - | FAP7 | -
r_4050: DNA pseudoreaction | 0.0036 dAMP + 0.0024 dCMP + 0.0024 dGMP + 0.0036 dTMP -> DNA | cytoplasm | - | - | -
r_4041: biomass pseudoreaction | 30 H2O + 30 ATP + lipid + 0.31 protein + carbohydrate + RNA + DNA + cofactor + ion -> 30 H+ + 30 phosphate + 30 ADP + biomass | cytoplasm | - | - | -
r_1619: 5'-nucleotidase (GMP) | H2O + GMP -> phosphate + guanosine | cytoplasm | - | PHM8 | -
r_1821: guanosine kinase | ATP + guanosine -> H+ + GMP + ADP | cytoplasm | - | - | -
r_4049: RNA pseudoreaction | 0.0445348 AMP + 0.0445348 GMP + 0.0432762 CMP + 0.0579921 UMP -> RNA | cytoplasm | - | - | -
r_0346: dihydrofolate synthase | L-glutamate + ATP + 7,8-dihydropteroate -> H+ + phosphate + ADP + dihydrofolic acid | cytoplasm | - | FOL3 | -
r_0344: dihydrofolate reductase | H+ + NADPH + dihydrofolic acid -> NADP(+) + THF | cytoplasm | - | DFR1 | -
r_0676_fwd: L-allo-threonine dehydrogenase | NADP(+) + L-allothreonine -> H+ + NADPH + L-2-amino-3-oxobutanoate | cytoplasm | - | ORA1 | -
r_0500: glycine C-acetyltransferase | CoA + L-2-amino-3-oxobutanoate -> acetyl-CoA + L-glycine | cytoplasm | - | - | -
r_0158_1: alcohol acetyltransferase (2-methylbutanol) | acetyl-CoA + 2-methylbutanol -> CoA + 2-methylbutyl acetate | cytoplasm | - | ATF2 | -
r_0158_2: alcohol acetyltransferase (2-methylbutanol) | acetyl-CoA + 2-methylbutanol -> CoA + 2-methylbutyl acetate | cytoplasm | - | ATF1 | -
r_0159_2: alcohol acetyltransferase (ethanol) | acetyl-CoA + ethanol -> CoA + ethyl acetate | cytoplasm | - | ATF1 | -
r_0160_1: alcohol acetyltransferase (isoamyl alcohol) | acetyl-CoA + isoamylol -> CoA + isoamyl acetate | cytoplasm | - | ATF2 | -
r_0656: isoamyl acetate-hydrolyzing esterase | H2O + isoamyl acetate -> H+ + acetate + isoamylol | cytoplasm | - | IAH1 | -
r_4397: N-Acyl-Aliphatic-L-Amino Acid Amidohydrolase | H2O + N(alpha)-acetyl-L-methionine <-> L-methionine + acetate | cytoplasm | - | - | -
r_4569: Carboxylic ester hydrolases | H+ + acetate + Hydroquinone -> H2O + 4-hydroxyphenyl acetate | cytoplasm | - | - | -
r_0726_2: methionine adenosyltransferase | H2O + L-methionine + ATP -> phosphate + S-adenosyl-L-methionine + diphosphate | cytoplasm | - | SAM1 | -
r_0146_fwd: adenosylmethionine-8-amino-7-oxononanoate transaminase | S-adenosyl-L-methionine + 8-amino-7-oxononanoate -> 7,8-diaminononanoate + S-adenosyl-4-methylthio-2-oxobutanoate | cytoplasm | - | BIO3 | -
r_0146_rvs: adenosylmethionine-8-amino-7-oxononanoate transaminase | 7,8-diaminononanoate + S-adenosyl-4-methylthio-2-oxobutanoate -> S-adenosyl-L-methionine + 8-amino-7-oxononanoate | cytoplasm | - | BIO3 | -
r_0359: diphthine synthase | S-adenosyl-L-methionine + 2-(3-amino-3-carboxypropyl)-L-histidine -> H+ + S-adenosyl-L-homocysteine + 2-[3-carboxy-3-(methylammonio)propyl]-L-histidine | cytoplasm | - | DPH5 | -
r_4192_rvs: Cytochrome c lysine N-methyltransferase 1 (EC 2.1.1.59) | H+ + S-adenosyl-L-homocysteine + [cytochrome c]-N6-methyl-L-lysine -> S-adenosyl-L-methionine + [cytochrome c]-L-lysine | cytoplasm | - | CTM1 | -
r_0541: hnRNP arginine N-methyltransferase | S-adenosyl-L-methionine + L-histidine -> H+ + S-adenosyl-L-homocysteine + N(pros)-methyl-L-histidine | cytoplasm | - | HMT1 | -
r_4233_rvs: S-Adenosyl-L-methionine:protein-C-terminal-S-farnesyl-L-cysteine O-methyltransferase | S-adenosyl-L-homocysteine + Protein C-terminal S-farnesyl-L-cysteine methyl ester -> S-adenosyl-L-methionine + Protein C-terminal S-farnesyl-L-cysteine | cytoplasm | - | STE14 | -
r_0544_1: homocysteine S-methyltransferase | S-adenosyl-L-methionine + L-homocysteine -> H+ + L-methionine + S-adenosyl-L-homocysteine | cytoplasm | - | MHT1 | -
r_0729: methionyl-tRNA synthetase | L-methionine + ATP + tRNA(Met) -> AMP + diphosphate + Met-tRNA(Met) | cytoplasm | - | MES1 | -
r_4047: protein pseudoreaction | 0.527012 Ala-tRNA(Ala) + 0.184592 Arg-tRNA(Arg) + 0.11682 Asn-tRNA(Asn) + 0.341731 Asp-tRNA(Asp) + 0.00758126 Cys-tRNA(Cys) + 0.12107 Gln-tRNA(Gln) + 0.34667 Glu-tRNA(Glu) + 0.333575 Gly-tRNA(Gly) + 0.0761572 His-tRNA(His) + 0.22135 Ile-tRNA(Ile) + 0.340467 Leu-tRNA(Leu) + 0.328751 Lys-tRNA(Lys) + 0.0582379 Met-tRNA(Met) + 0.153808 Phe-tRNA(Phe) + 0.189187 Pro-tRNA(Pro) + 0.212964 Ser-tRNA(Ser) + 0.219857 Thr-tRNA(Thr) + 0.0326224 Trp-tRNA(Trp) + 0.117165 Tyr-tRNA(Tyr) + 0.30394 Val-tRNA(Val) -> 0.527012 tRNA(Ala) + 0.184592 tRNA(Arg) + 0.11682 tRNA(Asn) + 0.341731 tRNA(Asp) + 0.00758126 tRNA(Cys) + 0.12107 tRNA(Gln) + 0.34667 tRNA(Glu) + 0.333575 tRNA(Gly) + 0.0761572 tRNA(His) + 0.22135 tRNA(Ile) + 0.340467 tRNA(Leu) + 0.328751 tRNA(Lys) + 0.0582379 tRNA(Met) + 0.153808 tRNA(Phe) + 0.189187 tRNA(Pro) + 0.212964 tRNA(Ser) + 0.219857 tRNA(Thr) + 0.0326224 tRNA(Trp) + 0.117165 tRNA(Tyr) + 0.30394 tRNA(Val) + protein | cytoplasm | - | - | -
r_0157: alanyl-tRNA synthetase | L-alanine + ATP + tRNA(Ala) -> AMP + diphosphate + Ala-tRNA(Ala) | cytoplasm | - | ALA1 | -
r_Q0045_peptide_translation | 2142 H2O + 1071 ATP + 1071 GTP + 44 Ala-tRNA(Ala) + 9 Arg-tRNA(Arg) + 27 Asn-tRNA(Asn) + 13 Asp-tRNA(Asp) + Cys-tRNA(Cys) + 9 Gln-tRNA(Gln) + 9 Glu-tRNA(Glu) + 43 Gly-tRNA(Gly) + 16 His-tRNA(His) + 49 Ile-tRNA(Ile) + 68 Leu-tRNA(Leu) + 10 Lys-tRNA(Lys) + 22 Met-tRNA(Met) + 44 Phe-tRNA(Phe) + 25 Pro-tRNA(Pro) + 43 Ser-tRNA(Ser) + 31 Thr-tRNA(Thr) + 10 Trp-tRNA(Trp) + 24 Tyr-tRNA(Tyr) + 38 Val-tRNA(Val) -> 2142 H+ + 2142 phosphate + 1071 ADP + 1071 GDP + 44 tRNA(Ala) + 9 tRNA(Arg) + 27 tRNA(Asn) + 13 tRNA(Asp) + tRNA(Cys) + 9 tRNA(Gln) + 9 tRNA(Glu) + 43 tRNA(Gly) + 16 tRNA(His) + 49 tRNA(Ile) + 68 tRNA(Leu) + 10 tRNA(Lys) + 22 tRNA(Met) + 44 tRNA(Phe) + 25 tRNA(Pro) + 43 tRNA(Ser) + 31 tRNA(Thr) + 10 tRNA(Trp) + 24 tRNA(Tyr) + 38 tRNA(Val) + Q0045_peptide | cytoplasm | - | - | -
r_4218_rvs: D-aminoacyl-tRNA deacylase (DTD) (EC 3.1.1.96) (D-tyrosyl-tRNA(Tyr) deacylase) (Gly-tRNA(Ala) deacylase) (EC 3.1.1.-) | L-glycine + tRNA(Ala) -> H2O + Glycyl-tRNA(Ala) | cytoplasm | - | DTD1 | -
r_4218_fwd: D-aminoacyl-tRNA deacylase (DTD) (EC 3.1.1.96) (D-tyrosyl-tRNA(Tyr) deacylase) (Gly-tRNA(Ala) deacylase) (EC 3.1.1.-) | H2O + Glycyl-tRNA(Ala) -> L-glycine + tRNA(Ala) | cytoplasm | - | DTD1 | -
r_0502_rvs: glycine hydroxymethyltransferase | H2O + 5,10-methylenetetrahydrofolate + L-glycine -> L-serine + THF | cytoplasm | - | SHM2 | -
r_0309: cystathionine beta-synthase | L-homocysteine + L-serine -> H2O + L-cystathionine | cytoplasm | - | CYS4 | -
r_0308_1: cystathionine b-lyase | H2O + L-cystathionine -> pyruvate + ammonium + L-homocysteine | cytoplasm | - | IRC7 | -
r_0085: 5-methyltetrahydropteroyltriglutamate-homocysteine S-methyltransferase | 5-methyltetrahydropteroyltri-L-glutamic acid + L-homocysteine -> L-methionine + tetrahydropteroyltri-L-glutamic acid | cytoplasm | - | MET6 | -
r_4186_fwd: L-methionine:thioredoxin-disulfide S-oxidoreductase | H2O + L-methionine + TRX1 disulphide -> TRX1 + L-methionine (S)-S-oxide | cytoplasm | - | MXR1 | -
r_0550_1: hydrogen peroxide reductase (thioredoxin) | hydrogen peroxide + TRX1 -> 2 H2O + TRX1 disulphide | cytoplasm | - | TSA2 and TRX2 | -
r_1038_1: thioredoxin reductase (NADPH) | H+ + NADPH + TRX1 disulphide -> NADP(+) + TRX1 | cytoplasm | - | TRR1 and TRX2 | -
r_0690: L-serine dehydrogenase | NADP(+) + L-serine -> H+ + NADPH + L-alpha-formylglycine | cytoplasm | - | ORA1 | -
r_0732_fwd: methylenetetrahydrofolate dehydrogenase (NADP) | NADP(+) + 5,10-methylenetetrahydrofolate -> NADPH + 5,10-methenyl-THF | cytoplasm | - | ADE3 | -
r_0725_fwd: methenyltetrahydrofolate cyclohydrolase | H2O + 5,10-methenyl-THF -> H+ + 10-formyl-THF | cytoplasm | - | ADE3 | -
r_0499: glycinamide ribotide transformylase | 10-formyl-THF + 5-phospho-ribosyl-glycineamide -> H+ + 5'-phosphoribosyl-N-formylglycineamide + THF | cytoplasm | - | ADE8 | -
r_0079: 5'-phosphoribosylformyl glycinamidine synthetase | H2O + L-glutamine + ATP + 5'-phosphoribosyl-N-formylglycineamide -> H+ + phosphate + L-glutamate + ADP + 5'-phosphoribosyl-N-formylglycineamidine | cytoplasm | - | ADE6 | -
r_0855: phopshoribosylaminoimidazole synthetase | ATP + 5'-phosphoribosyl-N-formylglycineamidine -> 2 H+ + phosphate + ADP + 5'-phosphoribosyl-5-aminoimidazole | cytoplasm | - | ADE57 | -
r_0911: phosphoribosylaminoimidazole-carboxylase | H2O + CO2 + ATP + 5'-phosphoribosyl-5-aminoimidazole -> H+ + phosphate + ADP + phosphoribosyl-carboxy-aminoimidazole | cytoplasm | - | ADE2 | -
r_0908: phosphoribosyl amino imidazolesuccinocarbozamide synthetase | ATP + L-aspartate + phosphoribosyl-carboxy-aminoimidazole -> H+ + phosphate + ADP + 5'-phosphoribosyl-4-(N-succinocarboxamide)-5-aminoimidazole | cytoplasm | - | ADE1 | -
r_0151: adenylosuccinate lyase (AICAR) | 5'-phosphoribosyl-4-(N-succinocarboxamide)-5-aminoimidazole -> AICAR + fumarate | cytoplasm | - | ADE13 | -
r_0912_1_fwd: phosphoribosylaminoimidazolecarboxamide formyltransferase | AICAR + 10-formyl-THF -> THF + phosphoribosyl-formamido-carboxamide | cytoplasm | - | ADE16 | -
r_0570_1_fwd: inosine monophosphate cyclohydrolase | phosphoribosyl-formamido-carboxamide -> H2O + IMP | cytoplasm | - | ADE16 | -
r_0565_2: IMP dehydrogenase | NAD + H2O + IMP -> H+ + NADH + xanthosine-5-phosphate | cytoplasm | - | IMD3 | -
r_1620: 5'-nucleotidase (XMP) | H2O + xanthosine-5-phosphate -> phosphate + xanthosine | cytoplasm | - | - | -
r_0565_3: IMP dehydrogenase | NAD + H2O + IMP -> H+ + NADH + xanthosine-5-phosphate | cytoplasm | - | IMD4 | -
r_0570_1_rvs: inosine monophosphate cyclohydrolase | H2O + IMP -> phosphoribosyl-formamido-carboxamide | cytoplasm | - | ADE16 | -
r_0570_2_fwd: inosine monophosphate cyclohydrolase | phosphoribosyl-formamido-carboxamide -> H2O + IMP | cytoplasm | - | ADE17 | -
r_0570_2_rvs: inosine monophosphate cyclohydrolase | H2O + IMP -> phosphoribosyl-formamido-carboxamide | cytoplasm | - | ADE17 | -
r_0912_1_rvs: phosphoribosylaminoimidazolecarboxamide formyltransferase | THF + phosphoribosyl-formamido-carboxamide -> AICAR + 10-formyl-THF | cytoplasm | - | ADE16 | -
r_0695: L-tyrosine N-formyltransferase | 10-formyl-THF + L-tyrosine -> H+ + THF + N-formyl-L-tyrosine | cytoplasm | - | DIT1 | -
r_0763: N-formyltyrosine oxidase | H+ + NADPH + 2 N-formyl-L-tyrosine -> NADP(+) + N,N'-diformyldityrosine | cytoplasm | - | DIT2 and DIT1 | -
r_0889_2: phosphogluconate dehydrogenase | NADP(+) + 6-phospho-D-gluconate -> NADPH + CO2 + D-ribulose 5-phosphate | cytoplasm | - | GND1 | -
r_0982_fwd: ribose-5-phosphate isomerase | D-ribulose 5-phosphate -> ribose-5-phosphate | cytoplasm | - | RKI1 | -
r_0916_1: phosphoribosylpyrophosphate synthetase | ATP + ribose-5-phosphate -> H+ + AMP + PRPP | cytoplasm | - | PRS1 and PRS2 | -
r_0225: ATP phosphoribosyltransferase | ATP + PRPP -> diphosphate + 5-phosphoribosyl-ATP | cytoplasm | - | HIS1 | -
r_0910: phosphoribosyl-ATP pyrophosphatase | H2O + 5-phosphoribosyl-ATP -> H+ + diphosphate + 1-(5-phosphoribosyl)-5'-AMP | cytoplasm | - | HIS4 | -
r_0909: phosphoribosyl-AMP cyclohydrolase | H2O + 1-(5-phosphoribosyl)-5'-AMP -> 1-(5-phospho-D-ribosyl)-5-[(5-phospho-D-ribosylamino)methylideneamino]imidazole-4-carboxamide | cytoplasm | - | HIS4 | -
r_0007: 1-(5-phosphoribosyl)-5-[(5-phosphoribosylamino)methylideneamino)imidazole-4-carboxamide isomerase | 1-(5-phospho-D-ribosyl)-5-[(5-phospho-D-ribosylamino)methylideneamino]imidazole-4-carboxamide -> 5-[(5-phospho-1-deoxy-D-ribulos-1-ylamino)methylideneamino]-1-(5-phospho-D-ribosyl)imidazole-4-carboxamide | cytoplasm | - | HIS6 | -
r_0563: Imidazole-glycerol-3-phosphate synthase | 5-[(5-phospho-1-deoxy-D-ribulos-1-ylamino)methylideneamino]-1-(5-phospho-D-ribosyl)imidazole-4-carboxamide + L-glutamine -> H+ + L-glutamate + AICAR + D-erythro-1-(imidazol-4-yl)glycerol 3-phosphate | cytoplasm | - | HIS7 | -
r_0912_2_fwd: phosphoribosylaminoimidazolecarboxamide formyltransferase | AICAR + 10-formyl-THF -> THF + phosphoribosyl-formamido-carboxamide | cytoplasm | - | ADE17 | -
r_0912_2_rvs: phosphoribosylaminoimidazolecarboxamide formyltransferase | THF + phosphoribosyl-formamido-carboxamide -> AICAR + 10-formyl-THF | cytoplasm | - | ADE17 | -
r_0725_rvs: methenyltetrahydrofolate cyclohydrolase | H+ + 10-formyl-THF -> H2O + 5,10-methenyl-THF | cytoplasm | - | ADE3 | -
r_0732_rvs: methylenetetrahydrofolate dehydrogenase (NADP) | NADPH + 5,10-methenyl-THF -> NADP(+) + 5,10-methylenetetrahydrofolate | cytoplasm | - | ADE3 | -
r_0080_2: 5,10-methylenetetrahydrofolate reductase (NADPH) | 2 H+ + NADPH + 5,10-methylenetetrahydrofolate -> NADP(+) + 5-methyltetrahydrofolate | cytoplasm | - | MET12 | -
r_0939: prephenate dehydrogenase (NADP) | NADP(+) + prephenate -> NADPH + CO2 + 3-(4-hydroxyphenyl)pyruvate | cytoplasm | - | TYR1 | -
r_1063_fwd: tyrosine transaminase | L-glutamate + 3-(4-hydroxyphenyl)pyruvate -> 2-oxoglutarate + L-tyrosine | cytoplasm | - | ARO8 | -
r_0663_fwd: isoleucine transaminase | 2-oxoglutarate + L-isoleucine -> L-glutamate + (S)-3-methyl-2-oxopentanoate | cytoplasm | - | BAT2 | -
r_0064_1: 3-methyl-2-oxopentanoate decarboxylase | H+ + (S)-3-methyl-2-oxopentanoate -> CO2 + 2-methylbutanal | cytoplasm | - | THI3 | -
r_0166_1: aldehyde dehydrogenase (2-methylbutanol, NAD) | H+ + NADH + 2-methylbutanal -> NAD + 2-methylbutanol | cytoplasm | - | ADH5 | -
r_0166_2: aldehyde dehydrogenase (2-methylbutanol, NAD) | H+ + NADH + 2-methylbutanal -> NAD + 2-methylbutanol | cytoplasm | - | SFA1 | -
r_0166_3: aldehyde dehydrogenase (2-methylbutanol, NAD) | H+ + NADH + 2-methylbutanal -> NAD + 2-methylbutanol | cytoplasm | - | ADH1 | -
r_0168_1: aldehyde dehydrogenase (2-methylbutanol, NADP) | H+ + NADPH + 2-methylbutanal -> NADP(+) + 2-methylbutanol | cytoplasm | - | ADH7 | -
r_1023: succinate-semialdehyde dehydrogenase (NADP) | H2O + NADP(+) + succinic semialdehyde -> 2 H+ + NADPH + succinate | cytoplasm | - | UGA2 | -
r_0455_rvs: soluble fumarate reductase | FAD + succinate -> fumarate + FADH2 | cytoplasm | - | FRD1 | -
r_0455_fwd: soluble fumarate reductase | fumarate + FADH2 -> FAD + succinate | cytoplasm | - | FRD1 | -
r_0815_1_rvs: O-succinylhomoserine lyase (L-cysteine) | H+ + L-cystathionine + succinate -> L-cysteine + O-succinyl-L-homoserine | cytoplasm | - | HSU1 | -
r_0311: cystathionine gamma-synthase | L-cysteine + O-acetyl-L-homoserine -> H+ + acetate + L-cystathionine | cytoplasm | - | STR2 | -
r_0308_2: cystathionine b-lyase | H2O + L-cystathionine -> pyruvate + ammonium + L-homocysteine | cytoplasm | - | STR3 | -
r_0544_2: homocysteine S-methyltransferase | S-adenosyl-L-methionine + L-homocysteine -> H+ + L-methionine + S-adenosyl-L-homocysteine | cytoplasm | - | SAM4 | -
r_4202_fwd: L-methionine:oxidized-thioredoxin S-oxidoreductase | H2O + L-methionine + TRX1 disulphide -> TRX1 + L-Methionine S-oxide | cytoplasm | - | YKL069W | -
r_0550_2: hydrogen peroxide reductase (thioredoxin) | hydrogen peroxide + TRX1 -> 2 H2O + TRX1 disulphide | cytoplasm | - | TSA2 and TRX1 | -
r_1038_2: thioredoxin reductase (NADPH) | H+ + NADPH + TRX1 disulphide -> NADP(+) + TRX1 | cytoplasm | - | TRR1 and TRX1 | -
r_4158_rvs: NADPH2:quinone oxidoreductase | NADP(+) + 2 1,4-benzosemiquinone -> H+ + NADPH + 2 quinone | cytoplasm | - | ZTA1 | -
r_4158_fwd: NADPH2:quinone oxidoreductase | H+ + NADPH + 2 quinone -> NADP(+) + 2 1,4-benzosemiquinone | cytoplasm | - | ZTA1 | -
r_4198_fwd: Benzil reductase ((S)-benzoin forming) IRC24 (EC 1.1.1.320) (Increased recombination centers protein 24) | NADP(+) + (S)-benzoin -> H+ + NADPH + benzil | cytoplasm | - | IRC24 | -
r_4198_rvs: Benzil reductase ((S)-benzoin forming) IRC24 (EC 1.1.1.320) (Increased recombination centers protein 24) | H+ + NADPH + benzil -> NADP(+) + (S)-benzoin | cytoplasm | - | IRC24 | -
r_4292_fwd: 4-Aminobutyraldehyde:NAD+ oxidoreductase | H2O + NADP(+) + 4-aminobutanal -> 2 H+ + NADPH + gamma-aminobutyrate | cytoplasm | - | HFD1 | -
r_4292_rvs: 4-Aminobutyraldehyde:NAD+ oxidoreductase | 2 H+ + NADPH + gamma-aminobutyrate -> H2O + NADP(+) + 4-aminobutanal | cytoplasm | - | HFD1 | -
r_4293: 4-aminobutanal:NAD+ 1-oxidoreductase; 4-aminobutyraldehyde:NAD+ oxidoreductase | NAD + H2O + 4-aminobutanal -> 2 H+ + NADH + gamma-aminobutyrate | cytoplasm | - | HFD1 | -
r_4330_fwd: Pyridoxine:NADP+ 4-oxidoreductase | NADP(+) + pyridoxine -> H+ + NADPH + pyridoxal | cytoplasm | - | YPR127W | -
r_0953: pyridoxal oxidase | 2 H2O + ammonium + 0.5 oxygen + pyridoxal -> 2 hydrogen peroxide + pyridoxamine | cytoplasm | - | PDX3 | -
r_2026: pyridoxamine kinase | ATP + pyridoxamine -> H+ + ADP + pyridoxamine 5'-phosphate | cytoplasm | - | - | -